Shikimate pathway in Arabidopsis thaliana
Subsystem of Arnold2014_WT_cold_Loopless_Cyclic (HAHerrmann/FluxSamplingCol0Fum2), a genome-scale metabolic model of Arabidopsis thaliana. It holds 7 reactions and 10 genes.

- H2O, water + Erythrose 4-phosphate + Phosphoenolpyruvate → 3-Deoxy-D-arabino-heptulosonate-7-phosphate + Orthophosphate in the chloroplast. DAHP synthase (EC 2.5.1.54), encoded by AT1G22410 or DHS1 or DHS2. Closed in the default model.
- 3-Deoxy-D-arabino-heptulosonate-7-phosphate → 3-Dehydroquinate + Orthophosphate in the chloroplast. DHQ synthase (EC 4.2.3.4), encoded by AT5G66120. Closed in the default model.
- 3-Dehydroquinate → H2O, water + 3-Dehydroshikimate in the chloroplast. DHQ dehydratase (EC 4.2.1.10), encoded by MEE32. Closed in the default model.
- H+, proton + 3-Dehydroshikimate + NADPH → NADP+ + Shikimate in the chloroplast. SA dehydrogenase (EC 1.1.1.25), encoded by MEE32. Closed in the default model.
- ATP + Shikimate → H+, proton + ADP + Shikimate 3-phosphate in the chloroplast. SA kinase (EC 2.7.1.71), encoded by SK1 or SK2. Closed in the default model.
- Shikimate 3-phosphate + Phosphoenolpyruvate → 5-Enolpyruvyl-shikimate-3-phosphate + Orthophosphate in the chloroplast. EPSP synthase (EC 2.5.1.19), encoded by AT2G45300 or AT1G48860. Closed in the default model.
- 5-Enolpyruvyl-shikimate-3-phosphate → Chorismate + Orthophosphate in the chloroplast. CHR synthase (EC 4.2.3.5), encoded by EMB1144. Closed in the default model.

Genes: AT1G22410, DHS1, DHS2, AT5G66120, MEE32, SK1, SK2, AT2G45300, AT1G48860, EMB1144